One subsystem of blankName (saracardoso/Metabolic_Models), a genome-scale metabolic model of Homo sapiens: 25 reactions and 19 genes.

1. MAR00010, EC 3.1.1.23
   1-acylglycerol-VLDL pool + H2O => glycerol + fatty acid-VLDL pool  (cytosol)
   Genes: MGLL or ABHD12 or ABHD6

2. MAR00011
   0.5 fatty acid-chylomicron pool + 0.5 fatty acid-VLDL pool => fatty acid-uptake pool  (extracellular) Closed in the default model.

3. MAR00012
   fatty acid-uptake pool => 0.0001 (10Z)-heptadecenoic acid + 0.0001 (11Z,14Z)-eicosadienoic acid + 0.0001 (11Z,14Z,17Z)-eicosatrienoic acid + 0.0001 (13Z)-eicosenoic acid + 0.0001 (13Z)-octadecenoic acid + 0.0001 (13Z,16Z)-docosadienoic acid + 0.0001 (4Z,7Z,10Z,13Z,16Z)-DPA + 0.0001 (6Z,9Z)-octadecadienoic acid + 0.0001 (6Z,9Z,12Z,15Z,18Z)-TPA + 0.0001 (6Z,9Z,12Z,15Z,18Z,21Z)-THA + 0.0001 (7Z)-octadecenoic acid + 0.0001 (7Z)-tetradecenoic acid + 0.0001 (9E)-tetradecenoic acid + 0.0001 (9Z,12Z,15Z,18Z)-TTA + 0.0001 (9Z,12Z,15Z,18Z,21Z)-TPA + 0.0001 10,13,16,19-docosatetraenoic acid + 0.0001 10,13,16-docosatriynoic acid + 0.0001 12,15,18,21-tetracosatetraenoic acid + 0.0001 13,16,19-docosatrienoic acid + 0.0001 7-palmitoleic acid + 0.0001 8,11-eicosadienoic acid + 0.0001 9-eicosenoic acid + 0.0001 9-heptadecylenic acid + 0.0001 adrenic acid + 0.0082 arachidonate + 0.0001 behenic acid + 0.0001 cerotic acid + 0.0001 cis-cetoleic acid + 0.0001 cis-erucic acid + 0.0001 cis-gondoic acid + 0.0001 cis-vaccenic acid + 0.0041 DHA + 0.002 dihomo-gamma-linolenate + 0.0001 DPA + 0.0001 eicosanoate + 0.0001 elaidate + 0.001 EPA + 0.0001 gamma-linolenate + 0.0001 henicosanoic acid + 0.0001 lauric acid + 0.0001 lignocerate + 0.1535 linoleate + 0.0092 linolenate + 0.0001 margaric acid + 0.0001 mead acid + 0.0338 myristic acid + 0.0001 nervonic acid + 0.0001 nonadecylic acid + 0.3837 oleate + 0.0001 omega-3-arachidonic acid + 0.3015 palmitate + 0.0522 palmitolate + 0.0001 pentadecylic acid + 0.0001 physeteric acid + 0.046 stearate + 0.0001 stearidonic acid + 0.0001 tricosanoic acid + 0.0001 tridecylic acid + 0.0001 ximenic acid  (extracellular) Closed in the default model.

4. MAR00013, EC 3.1.1.34
   HDL => 20 cholesterol + 160 cholesterol-ester pool + HDL remnant  (extracellular)
   Genes: LPL Closed in the default model.

5. MAR00014, EC 3.1.1.34
   LDL => 680 cholesterol + 1515 cholesterol-ester pool + LDL remnant  (extracellular)
   Genes: LPL

6. MAR00477
   2 bile-PC pool + PC-LD pool + PE-LD pool => phospholipids extracellular pool  (extracellular) Closed in the default model.

7. MAR01185
   4(R)-hydroxy-dodec-(6Z)-enoate + CoA => (2E)-dodecenoyl-CoA + H+ + O2  (mitochondria)

8. MAR01227
   4(S)-hydroxy-dodec-(6Z)-enoate + CoA => (2E)-dodecenoyl-CoA + H+ + O2  (mitochondria)

9. MAR05233
   HDL remnant => 2 apoA1 + 30 H+ + 90 PC-LD pool + 25 PE-LD pool + 30 PS-LD pool + 75 SM pool  (lysosome) Closed in the default model.

10. MAR05234
   2 apoA1 + 20 cholesterol + 160 cholesterol-ester pool + 30 H+ + 90 PC-LD pool + 25 PE-LD pool + 30 PS-LD pool + 75 SM pool => HDL  (endoplasmic reticulum) Closed in the default model.

11. MAR05238
   LDL remnant => 25 2-lysolecithin pool + apoB100 + 110 CDP-diacylglycerol-LD-PI pool + 220 H+ + 425 PC-LD pool + 30 PE-LD pool + 160 SM pool  (lysosome)

12. MAR05239
   25 2-lysolecithin pool + apoB100 + 110 CDP-diacylglycerol-LD-PI pool + 680 cholesterol + 1515 cholesterol-ester pool + 220 H+ + 425 PC-LD pool + 30 PE-LD pool + 160 SM pool => LDL  (endoplasmic reticulum) Closed in the default model.

13. MAR05243
   VLDL remnant => 165 2-lysolecithin pool + apoB100 + 7 apoE + 500 cholesterol + 1645 cholesterol-ester pool + H+ + 2165 PC-LD pool + 185 PE-LD pool + PI pool + 755 SM pool  (lysosome) Closed in the default model.

14. cholesterol-ester pool formation and breakdown
   cholesterol-ester pool <=> 0.0004 cholesterol-ester-10,13,16,19-docosa + 0.0004 cholesterol-ester-10,13,16-docosa + 0.0004 cholesterol-ester-10-hepta + 0.0004 cholesterol-ester-11,14,17-eico + 0.0004 cholesterol-ester-11,14-eicosa + 0.0004 cholesterol-ester-11-docose + 0.0004 cholesterol-ester-11-eico + 0.0004 cholesterol-ester-12,15,18,21-tetracosa + 0.0004 cholesterol-ester-13,16,19-doco + 0.0004 cholesterol-ester-13,16-docosa + 0.0004 cholesterol-ester-13-docose + 0.0004 cholesterol-ester-13-eicose + 0.0004 cholesterol-ester-13-octade + 0.0004 cholesterol-ester-15-tetra + 0.0278 cholesterol-ester-4,7,10,13,16,19-doco + 0.0038 cholesterol-ester-4,7,10,13,16-docosa + 0.0116 cholesterol-ester-5,8,11,14,17-eico + 0.0004 cholesterol-ester-5,8,11-eico + 0.0004 cholesterol-ester-5-tetra + 0.0004 cholesterol-ester-6,9,12,15,18,21-tetra + 0.0004 cholesterol-ester-6,9,12,15,18-tetraco + 0.0025 cholesterol-ester-6,9,12,15-octa + 0.0004 cholesterol-ester-6,9-octa + 0.0059 cholesterol-ester-7,10,13,16,19-docosa + 0.0014 cholesterol-ester-7,10,13,16-docosa + 0.0004 cholesterol-ester-7-hexa + 0.0004 cholesterol-ester-7-octade + 0.0004 cholesterol-ester-7-tetrade + 0.0115 cholesterol-ester-8,11,14,17-eico + 0.0004 cholesterol-ester-8,11-eico + 0.0004 cholesterol-ester-9,12,15,18,21-tetra + 0.0004 cholesterol-ester-9,12,15,18-tetraco + 0.0004 cholesterol-ester-9-eicose + 0.0004 cholesterol-ester-9-heptade + 0.0004 cholesterol-ester-9-octa + 0.0004 cholesterol-ester-9-tetrade + 0.1083 cholesterol-ester-arach + 0.025 cholesterol-ester-cis-vac + 0.0215 cholesterol-ester-dihomo-gamma + 0.0004 cholesterol-ester-docosa + 0.0004 cholesterol-ester-eico + 0.0029 cholesterol-ester-gamma-lin + 0.0004 cholesterol-ester-heneico + 0.0004 cholesterol-ester-hepta + 0.0004 cholesterol-ester-hexacosa + 0.0004 cholesterol-ester-hexecose + 0.0004 cholesterol-ester-laur + 0.1915 cholesterol-ester-lin + 0.0084 cholesterol-ester-linolen + 0.0133 cholesterol-ester-myrist + 0.0004 cholesterol-ester-nanode + 0.1545 cholesterol-ester-ol + 0.222 cholesterol-ester-palm + 0.0219 cholesterol-ester-palmn + 0.0004 cholesterol-ester-penta + 0.1498 cholesterol-ester-stea + 0.0004 cholesterol-ester-tetraco + 0.0004 cholesterol-ester-trico + 0.0004 cholesterol-ester-tridec  (lysosome)

15. MAR05244
   165 2-lysolecithin pool + apoB100 + 7 apoE + 500 cholesterol + 1645 cholesterol-ester pool + H+ + 2165 PC-LD pool + 185 PE-LD pool + PI pool + 755 SM pool + 10385 TAG-VLDL pool => VLDL  (endoplasmic reticulum) Closed in the default model.

16. MAR05247
   chylomicron remnant => 2-lysolecithin pool + apoB48 + apoE + 2 cholesterol + 3 cholesterol-ester pool + 2 H+ + PC-LD pool + PE-LD pool + PI pool + PS-LD pool + SM pool + 90 TAG-chylomicron pool  (lysosome) Closed in the default model.

17. MAR09022
   TAG-extraction => 0.5 TAG-chylomicron pool + 0.5 TAG-VLDL pool  (extracellular)

18. 1-acylglycerol-3-phosphate pool formation and breakdown
   1-acylglycerol-3P pool <=> 0.0004 1-acylglycerol-3P-10,13,16,19-doco + 0.0004 1-acylglycerol-3P-10,13,16-docosa + 0.0004 1-acylglycerol-3P-10-heptade + 0.0004 1-acylglycerol-3P-11,14,17-eico + 0.0004 1-acylglycerol-3P-11,14-eicosa + 0.0004 1-acylglycerol-3P-11-docose + 0.0004 1-acylglycerol-3P-11-eico + 0.0004 1-acylglycerol-3P-12,15,18,21-tetra + 0.0004 1-acylglycerol-3P-13,16,19-doco + 0.0004 1-acylglycerol-3P-13,16-docosa + 0.0004 1-acylglycerol-3P-13-docose + 0.0004 1-acylglycerol-3P-13-eicose + 0.0004 1-acylglycerol-3P-13-octade + 0.0004 1-acylglycerol-3P-15-tetra + 0.0278 1-acylglycerol-3P-4,7,10,13,16,19-doco + 0.0038 1-acylglycerol-3P-4,7,10,13,16-docosa + 0.0116 1-acylglycerol-3P-5,8,11,14,17-eico + 0.0004 1-acylglycerol-3P-5,8,11-eico + 0.0004 1-acylglycerol-3P-5-tetrade + 0.0004 1-acylglycerol-3P-6,9,12,15,18,21-tetra + 0.0004 1-acylglycerol-3P-6,9,12,15,18-tetraco + 0.0025 1-acylglycerol-3P-6,9,12,15-octa + 0.0004 1-acylglycerol-3P-6,9-octa + 0.0059 1-acylglycerol-3P-7,10,13,16,19-docosa + 0.0014 1-acylglycerol-3P-7,10,13,16-docosa + 0.0004 1-acylglycerol-3P-7-hexade + 0.0004 1-acylglycerol-3P-7-octade + 0.0004 1-acylglycerol-3P-7-tetrade + 0.0115 1-acylglycerol-3P-8,11,14,17-eico + 0.0004 1-acylglycerol-3P-8,11-eico + 0.0004 1-acylglycerol-3P-9,12,15,18,21-tetra + 0.0004 1-acylglycerol-3P-9,12,15,18-tetraco + 0.0004 1-acylglycerol-3P-9-eicose + 0.0004 1-acylglycerol-3P-9-heptade + 0.0004 1-acylglycerol-3P-9-octade + 0.0004 1-acylglycerol-3P-9-tetrade + 0.1083 1-acylglycerol-3P-arach + 0.025 1-acylglycerol-3P-cis-vac + 0.0215 1-acylglycerol-3P-dihomo-gamma + 0.0004 1-acylglycerol-3P-docosa + 0.0004 1-acylglycerol-3P-eico + 0.0029 1-acylglycerol-3P-gamma-lin + 0.0004 1-acylglycerol-3P-heneico + 0.0004 1-acylglycerol-3P-heptade + 0.0004 1-acylglycerol-3P-hexacosa + 0.0004 1-acylglycerol-3P-hexecose + 0.0004 1-acylglycerol-3P-laur + 0.1915 1-acylglycerol-3P-lin + 0.0084 1-acylglycerol-3P-linolen + 0.0133 1-acylglycerol-3P-myrist + 0.0004 1-acylglycerol-3P-nanode + 0.1545 1-acylglycerol-3P-ol + 0.222 1-acylglycerol-3P-palm + 0.0219 1-acylglycerol-3P-palmn + 0.0004 1-acylglycerol-3P-pentade + 0.1498 1-acylglycerol-3P-stea + 0.0004 1-acylglycerol-3P-tetraco + 0.0004 1-acylglycerol-3P-trico + 0.0004 1-acylglycerol-3P-tridec  (cytosol)

19. MAR00561
   0.0001 1-acylglycerol-3P-10,13,16,19-doco + 0.0001 1-acylglycerol-3P-10,13,16-docosa + 0.0001 1-acylglycerol-3P-10-heptade + 0.0001 1-acylglycerol-3P-11,14,17-eico + 0.0001 1-acylglycerol-3P-11,14-eicosa + 0.0001 1-acylglycerol-3P-11-docose + 0.0001 1-acylglycerol-3P-11-eico + 0.0001 1-acylglycerol-3P-12,15,18,21-tetra + 0.0001 1-acylglycerol-3P-13,16,19-doco + 0.0001 1-acylglycerol-3P-13,16-docosa + 0.0001 1-acylglycerol-3P-13-docose + 0.0001 1-acylglycerol-3P-13-eicose + 0.0001 1-acylglycerol-3P-13-octade + 0.0001 1-acylglycerol-3P-15-tetra + 0.0081 1-acylglycerol-3P-4,7,10,13,16,19-doco + 0.0016 1-acylglycerol-3P-4,7,10,13,16-docosa + 0.0003 1-acylglycerol-3P-5,8,11,14,17-eico + 0.0001 1-acylglycerol-3P-5,8,11-eico + 0.0001 1-acylglycerol-3P-5-tetrade + 0.0001 1-acylglycerol-3P-6,9,12,15,18,21-tetra + 0.0001 1-acylglycerol-3P-6,9,12,15,18-tetraco + 0.0025 1-acylglycerol-3P-6,9,12,15-octa + 0.0001 1-acylglycerol-3P-6,9-octa + 0.0018 1-acylglycerol-3P-7,10,13,16,19-docosa + 0.0032 1-acylglycerol-3P-7,10,13,16-docosa + 0.0229 1-acylglycerol-3P-7-hexade + 0.0001 1-acylglycerol-3P-7-octade + 0.0001 1-acylglycerol-3P-7-tetrade + 0.0001 1-acylglycerol-3P-8,11,14,17-eico + 0.0001 1-acylglycerol-3P-8,11-eico + 0.0001 1-acylglycerol-3P-9,12,15,18,21-tetra + 0.0001 1-acylglycerol-3P-9,12,15,18-tetraco + 0.0001 1-acylglycerol-3P-9-eicose + 0.0001 1-acylglycerol-3P-9-heptade + 0.0001 1-acylglycerol-3P-9-octade + 0.0001 1-acylglycerol-3P-9-tetrade + 0.0521 1-acylglycerol-3P-arach + 0.0217 1-acylglycerol-3P-cis-vac + 0.0023 1-acylglycerol-3P-dihomo-gamma + 0.0001 1-acylglycerol-3P-docosa + 0.0001 1-acylglycerol-3P-eico + 0.003 1-acylglycerol-3P-gamma-lin + 0.0001 1-acylglycerol-3P-heneico + 0.0001 1-acylglycerol-3P-heptade + 0.0001 1-acylglycerol-3P-hexacosa + 0.0001 1-acylglycerol-3P-hexecose + 0.0001 1-acylglycerol-3P-laur + 0.281 1-acylglycerol-3P-lin + 0.0119 1-acylglycerol-3P-linolen + 0.0024 1-acylglycerol-3P-myrist + 0.0001 1-acylglycerol-3P-nanode + 0.4226 1-acylglycerol-3P-ol + 0.12 1-acylglycerol-3P-palm + 0.0001 1-acylglycerol-3P-palmn + 0.0001 1-acylglycerol-3P-pentade + 0.0384 1-acylglycerol-3P-stea + 0.0001 1-acylglycerol-3P-tetraco + 0.0001 1-acylglycerol-3P-trico + 0.0001 1-acylglycerol-3P-tridec => 1-acylglycerol-3P-bile-PC pool  (cytosol)
   Evidence: PMID 3111757 Closed in the default model.

20. acyl-CoA pool formation and breakdown
   acyl-CoA pool => 0.0004 (10Z)-heptadecenoyl-CoA + 0.0004 (11Z)-docosenoyl-CoA + 0.0004 (11Z)-eicosenoyl-CoA + 0.0004 (11Z,14Z)-eicosadienoyl-CoA + 0.0004 (11Z,14Z,17Z)-eicosatrienoyl-CoA + 0.0004 (13Z)-docosenoyl-CoA + 0.0004 (13Z)-eicosenoyl-CoA + 0.0004 (13Z)-octadecenoyl-CoA + 0.0004 (13Z,16Z)-docosadienoyl-CoA + 0.0004 (15Z)-tetracosenoyl-CoA + 0.0038 (4Z,7Z,10Z,13Z,16Z)-docosapentaenoyl-CoA + 0.0278 (4Z,7Z,10Z,13Z,16Z,19Z)-docosahexaenoyl-CoA + 0.0004 (5Z,8Z,11Z)-eicosatrienoyl-CoA + 0.0116 (5Z,8Z,11Z,14Z,17Z)-eicosapentaenoyl-CoA + 0.0004 (6Z,9Z)-octadecadienoyl-CoA + 0.0025 (6Z,9Z,12Z,15Z)-octadecatetraenoyl-CoA + 0.0004 (6Z,9Z,12Z,15Z,18Z)-tetracosapentaenoyl-CoA + 0.0004 (6Z,9Z,12Z,15Z,18Z,21Z)-tetracosahexaenoyl-CoA + 0.0004 (7Z)-octadecenoyl-CoA + 0.0004 (7Z)-tetradecenoyl-CoA + 0.0014 (7Z,10Z,13Z,16Z)-docosatetraenoyl-CoA + 0.0059 (7Z,10Z,13Z,16Z,19Z)-docosapentaenoyl-CoA + 0.0004 (8Z,11Z)-eicosadienoyl-CoA + 0.0115 (8Z,11Z,14Z,17Z)-eicosatetraenoyl-CoA + 0.0004 (9E)-octadecenoyl-CoA + 0.0004 (9E)-tetradecenoyl-CoA + 0.0004 (9Z,12Z,15Z,18Z)-tetracosatetraenoyl-CoA + 0.0004 (9Z,12Z,15Z,18Z,21Z)-tetracosapentaenoyl-CoA + 0.0004 10,13,16,19-docosatetraenoyl-CoA + 0.0004 10,13,16-docosatrienoyl-CoA + 0.0004 12,15,18,21-tetracosatetraenoyl-CoA + 0.0004 13,16,19-docosatrienoyl-CoA + 0.0004 5-tetradecenoyl-CoA + 0.0004 7-hexadecenoyl-CoA + 0.0004 9-eicosenoyl-CoA + 0.0004 9-heptadecenoyl-CoA + 0.1083 arachidonyl-CoA + 0.025 cis-vaccenoyl-CoA + 0.0215 dihomo-gamma-linolenoyl-CoA + 0.0004 docosanoyl-CoA + 0.0004 eicosanoyl-CoA + 0.0029 gamma-linolenoyl-CoA + 0.0004 heneicosanoyl-CoA + 0.0004 heptadecanoyl-CoA + 0.0004 hexacosanoyl-CoA + 0.0004 hexacosenoyl-CoA + 0.0004 lauroyl-CoA + 0.0084 linolenoyl-CoA + 0.1915 linoleoyl-CoA + 0.0133 myristoyl-CoA + 0.0004 nonadecanoyl-CoA + 0.1545 oleoyl-CoA + 0.0219 palmitoleoyl-CoA + 0.222 palmitoyl-CoA + 0.0004 pentadecanoyl-CoA + 0.1498 stearoyl-CoA + 0.0004 tetracosanoyl-CoA + 0.0004 tricosanoyl-CoA + 0.0004 tridecanoyl-CoA  (cytosol) Closed in the default model.

21. MAR00553
   0.0001 (10Z)-heptadecenoyl-CoA + 0.0001 (11Z)-docosenoyl-CoA + 0.0001 (11Z)-eicosenoyl-CoA + 0.0001 (11Z,14Z)-eicosadienoyl-CoA + 0.0001 (11Z,14Z,17Z)-eicosatrienoyl-CoA + 0.0001 (13Z)-docosenoyl-CoA + 0.0001 (13Z)-eicosenoyl-CoA + 0.0001 (13Z)-octadecenoyl-CoA + 0.0001 (13Z,16Z)-docosadienoyl-CoA + 0.0001 (15Z)-tetracosenoyl-CoA + 0.0016 (4Z,7Z,10Z,13Z,16Z)-docosapentaenoyl-CoA + 0.0081 (4Z,7Z,10Z,13Z,16Z,19Z)-docosahexaenoyl-CoA + 0.0001 (5Z,8Z,11Z)-eicosatrienoyl-CoA + 0.0003 (5Z,8Z,11Z,14Z,17Z)-eicosapentaenoyl-CoA + 0.0001 (6Z,9Z)-octadecadienoyl-CoA + 0.0025 (6Z,9Z,12Z,15Z)-octadecatetraenoyl-CoA + 0.0001 (6Z,9Z,12Z,15Z,18Z)-tetracosapentaenoyl-CoA + 0.0001 (6Z,9Z,12Z,15Z,18Z,21Z)-tetracosahexaenoyl-CoA + 0.0001 (7Z)-octadecenoyl-CoA + 0.0001 (7Z)-tetradecenoyl-CoA + 0.0032 (7Z,10Z,13Z,16Z)-docosatetraenoyl-CoA + 0.0018 (7Z,10Z,13Z,16Z,19Z)-docosapentaenoyl-CoA + 0.0001 (8Z,11Z)-eicosadienoyl-CoA + 0.0001 (8Z,11Z,14Z,17Z)-eicosatetraenoyl-CoA + 0.0001 (9E)-octadecenoyl-CoA + 0.0001 (9E)-tetradecenoyl-CoA + 0.0001 (9Z,12Z,15Z,18Z)-tetracosatetraenoyl-CoA + 0.0001 (9Z,12Z,15Z,18Z,21Z)-tetracosapentaenoyl-CoA + 0.0001 10,13,16,19-docosatetraenoyl-CoA + 0.0001 10,13,16-docosatrienoyl-CoA + 0.0001 12,15,18,21-tetracosatetraenoyl-CoA + 0.0001 13,16,19-docosatrienoyl-CoA + 0.0001 5-tetradecenoyl-CoA + 0.0229 7-hexadecenoyl-CoA + 0.0001 9-eicosenoyl-CoA + 0.0001 9-heptadecenoyl-CoA + 0.0521 arachidonyl-CoA + 0.0217 cis-vaccenoyl-CoA + 0.0023 dihomo-gamma-linolenoyl-CoA + 0.0001 docosanoyl-CoA + 0.0001 eicosanoyl-CoA + 0.003 gamma-linolenoyl-CoA + 0.0001 heneicosanoyl-CoA + 0.0001 heptadecanoyl-CoA + 0.0001 hexacosanoyl-CoA + 0.0001 hexacosenoyl-CoA + 0.0001 lauroyl-CoA + 0.0119 linolenoyl-CoA + 0.281 linoleoyl-CoA + 0.0024 myristoyl-CoA + 0.0001 nonadecanoyl-CoA + 0.4226 oleoyl-CoA + 0.0001 palmitoleoyl-CoA + 0.12 palmitoyl-CoA + 0.0001 pentadecanoyl-CoA + 0.0384 stearoyl-CoA + 0.0001 tetracosanoyl-CoA + 0.0001 tricosanoyl-CoA + 0.0001 tridecanoyl-CoA => acyl-CoA-bile-PC pool  (cytosol)
   Evidence: PMID 3111757 Closed in the default model.

22. cholesterol-ester pool formation and breakdown
   cholesterol-ester pool <=> 0.0004 cholesterol-ester-10,13,16,19-docosa + 0.0004 cholesterol-ester-10,13,16-docosa + 0.0004 cholesterol-ester-10-hepta + 0.0004 cholesterol-ester-11,14,17-eico + 0.0004 cholesterol-ester-11,14-eicosa + 0.0004 cholesterol-ester-11-docose + 0.0004 cholesterol-ester-11-eico + 0.0004 cholesterol-ester-12,15,18,21-tetracosa + 0.0004 cholesterol-ester-13,16,19-doco + 0.0004 cholesterol-ester-13,16-docosa + 0.0004 cholesterol-ester-13-docose + 0.0004 cholesterol-ester-13-eicose + 0.0004 cholesterol-ester-13-octade + 0.0004 cholesterol-ester-15-tetra + 0.0278 cholesterol-ester-4,7,10,13,16,19-doco + 0.0038 cholesterol-ester-4,7,10,13,16-docosa + 0.0116 cholesterol-ester-5,8,11,14,17-eico + 0.0004 cholesterol-ester-5,8,11-eico + 0.0004 cholesterol-ester-5-tetra + 0.0004 cholesterol-ester-6,9,12,15,18,21-tetra + 0.0004 cholesterol-ester-6,9,12,15,18-tetraco + 0.0025 cholesterol-ester-6,9,12,15-octa + 0.0004 cholesterol-ester-6,9-octa + 0.0059 cholesterol-ester-7,10,13,16,19-docosa + 0.0014 cholesterol-ester-7,10,13,16-docosa + 0.0004 cholesterol-ester-7-hexa + 0.0004 cholesterol-ester-7-octade + 0.0004 cholesterol-ester-7-tetrade + 0.0115 cholesterol-ester-8,11,14,17-eico + 0.0004 cholesterol-ester-8,11-eico + 0.0004 cholesterol-ester-9,12,15,18,21-tetra + 0.0004 cholesterol-ester-9,12,15,18-tetraco + 0.0004 cholesterol-ester-9-eicose + 0.0004 cholesterol-ester-9-heptade + 0.0004 cholesterol-ester-9-octa + 0.0004 cholesterol-ester-9-tetrade + 0.1083 cholesterol-ester-arach + 0.025 cholesterol-ester-cis-vac + 0.0215 cholesterol-ester-dihomo-gamma + 0.0004 cholesterol-ester-docosa + 0.0004 cholesterol-ester-eico + 0.0029 cholesterol-ester-gamma-lin + 0.0004 cholesterol-ester-heneico + 0.0004 cholesterol-ester-hepta + 0.0004 cholesterol-ester-hexacosa + 0.0004 cholesterol-ester-hexecose + 0.0004 cholesterol-ester-laur + 0.1915 cholesterol-ester-lin + 0.0084 cholesterol-ester-linolen + 0.0133 cholesterol-ester-myrist + 0.0004 cholesterol-ester-nanode + 0.1545 cholesterol-ester-ol + 0.222 cholesterol-ester-palm + 0.0219 cholesterol-ester-palmn + 0.0004 cholesterol-ester-penta + 0.1498 cholesterol-ester-stea + 0.0004 cholesterol-ester-tetraco + 0.0004 cholesterol-ester-trico + 0.0004 cholesterol-ester-tridec  (endoplasmic reticulum)

23. MAR00031
   0.19 1,2-diacylglycerol-LD-TAG pool + 0.0014 1-acyl-PE pool + 0.0024 1-radyl-2-acyl-sn-glycero-3-phosphocholine + 0.0006 2-lysolecithin pool + 0.005 cholesterol + 0.34 cholesterol-ester pool + 0.0008 O-1-alk-1-enyl-2-acyl-sn-glycero-3-phosphoethanolamine + 0.0092 PC-LD pool + 0.0034 PE-LD pool + 0.0016 PI pool + 0.0002 PS-LD pool + 0.0004 SM pool + 0.44 TAG-LD pool + 0.005 fatty acid pool => lipid droplet  (cytosol)
   Genes: PLIN3 or FITM1 or PLIN2 or PLIN1 or PLIN4 or BSCL2 or CIDEA or FITM2 Closed in the default model.

24. MAR00032
   lipid droplet => 0.19 1,2-diacylglycerol-LD-TAG pool + 0.0014 1-acyl-PE pool + 0.0024 1-radyl-2-acyl-sn-glycero-3-phosphocholine + 0.0006 2-lysolecithin pool + 0.005 cholesterol + 0.34 cholesterol-ester pool + 0.0008 O-1-alk-1-enyl-2-acyl-sn-glycero-3-phosphoethanolamine + 0.0092 PC-LD pool + 0.0034 PE-LD pool + 0.0016 PI pool + 0.0002 PS-LD pool + 0.0004 SM pool + 0.44 TAG-LD pool + 0.005 fatty acid pool  (cytosol)
   Genes: PRKACA or PRKACB or PRKACG or FABP4 or PPP1CA or PPP1CC or PPP1CB Closed in the default model.

25. Fatty acid pool formation and breakdown
   fatty acid pool <=> 0.0004 (10Z)-heptadecenoic acid + 0.0004 (11Z,14Z)-eicosadienoic acid + 0.0004 (11Z,14Z,17Z)-eicosatrienoic acid + 0.0004 (13Z)-eicosenoic acid + 0.0004 (13Z)-octadecenoic acid + 0.0004 (13Z,16Z)-docosadienoic acid + 0.0038 (4Z,7Z,10Z,13Z,16Z)-DPA + 0.0004 (6Z,9Z)-octadecadienoic acid + 0.0004 (6Z,9Z,12Z,15Z,18Z)-TPA + 0.0004 (6Z,9Z,12Z,15Z,18Z,21Z)-THA + 0.0004 (7Z)-octadecenoic acid + 0.0004 (7Z)-tetradecenoic acid + 0.0004 (9E)-tetradecenoic acid + 0.0004 (9Z,12Z,15Z,18Z)-TTA + 0.0004 (9Z,12Z,15Z,18Z,21Z)-TPA + 0.0004 10,13,16,19-docosatetraenoic acid + 0.0004 10,13,16-docosatriynoic acid + 0.0004 12,15,18,21-tetracosatetraenoic acid + 0.0004 13,16,19-docosatrienoic acid + 0.0004 7-palmitoleic acid + 0.0004 8,11-eicosadienoic acid + 0.0004 9-eicosenoic acid + 0.0004 9-heptadecylenic acid + 0.0014 adrenic acid + 0.1083 arachidonate + 0.0004 behenic acid + 0.0004 cerotic acid + 0.0004 cis-cetoleic acid + 0.0004 cis-erucic acid + 0.0004 cis-gondoic acid + 0.025 cis-vaccenic acid + 0.0278 DHA + 0.0215 dihomo-gamma-linolenate + 0.0059 DPA + 0.0004 eicosanoate + 0.0004 elaidate + 0.0116 EPA + 0.0029 gamma-linolenate + 0.0004 henicosanoic acid + 0.0004 lauric acid + 0.0004 lignocerate + 0.1915 linoleate + 0.0084 linolenate + 0.0004 margaric acid + 0.0004 mead acid + 0.0133 myristic acid + 0.0004 nervonic acid + 0.0004 nonadecylic acid + 0.1545 oleate + 0.0115 omega-3-arachidonic acid + 0.222 palmitate + 0.0219 palmitolate + 0.0004 pentadecylic acid + 0.0004 physeteric acid + 0.1498 stearate + 0.0025 stearidonic acid + 0.0004 tricosanoic acid + 0.0004 tridecylic acid + 0.0004 ximenic acid  (cytosol)

Genes: MGLL, ABHD12, ABHD6, LPL, PLIN3, FITM1, PLIN2, PLIN1, PLIN4, BSCL2, CIDEA, FITM2, PRKACA, PRKACB, PRKACG, FABP4, PPP1CA, PPP1CC, PPP1CB

Subsystem: Pool reactions